Reactions with no subsystem in Blautia coccoides == Blautia producta (metagenomic species pangenome msp_0180) (part 1 of 3)
Subsystem of Gut microbiome atlas model msp_0180, a genome-scale metabolic model of Blautia coccoides == Blautia producta (metagenomic species pangenome msp_0180). It holds 562 reactions.

1. Raffinose:raffinose alpha-D-galactosyltransferase, EC 2.4.1.166
   2 Melitose <-> Sucrose + 1F-alpha-D-Galactosylraffinose  (cytosol)

2. CoA:NAD+ oxidoreductase, EC 1.8.1.14
   NADH + H+ + CoA-disulfide -> NAD + 2 CoA  (cytosol)

3. Triphosphate phosphohydrolase, EC 3.6.1.25, 3.6.1.1
   Phosphate + PPi -> H2O + Triphosphate  (cytosol)

4. ATP:polyphosphate phosphotransferase, EC 2.7.4.1
   ADP + H+ + Triphosphate -> ATP + PPi  (cytosol)

5. adenylate kinase (Inorganic triphosphate), EC 2.7.4.3
   AMP + H+ + Triphosphate <-> ADP + PPi  (cytosol)

6. S-Adenosyl-L-homocysteine aminohydrolase, EC 3.5.4.28
   NH3 + S-Inosyl-L-homocysteine -> H2O + S-Adenosyl-homocysteine + H+  (cytosol)

7. S-Adenosyl-L-methionine:uroporphyrin-III C-methyltransferase, EC 2.1.1.107
   2 S-Adenosyl-L-methionine + 2 H+ + Uroporphyrin III <-> 2 S-Adenosyl-homocysteine + Sirohydrochlorin  (cytosol)

8. S-adenosyl-L-methionine:cobalt-factor-II C20-methyltransferase, EC 2.1.1.151
   S-Adenosyl-L-methionine + Cobalt-precorrin 2 <-> S-Adenosyl-homocysteine + H+ + Cobalt-precorrin 3  (cytosol)

9. uroporphyrinogen methyltransferase, EC 2.1.1.107
   2 S-Adenosyl-L-methionine + UroporphyrinogenIII <-> 2 S-Adenosyl-homocysteine + 4 H+ + Sirohydrochlorin  (cytosol)

10. sirohydrochlorin ferrochelatase
   Fe2+ + Sirohydrochlorin <-> 2 H+ + Siroheme  (cytosol)

11. Biomass_Bacteria
   54.613 H2O + 59.98 ATP + 0.001787 NAD + 4.5e-05 NADH + 0.000335 NADPH + 0.000112 NADP + 0.000168 CoA + 0.01128 NH3 + 0.000223 FAD + 0.000223 Pyridoxal phosphate + 0.000223 S-Adenosyl-L-methionine + 0.000279 Acetyl-CoA + 0.2557 L-Glutamate + 0.000223 Heme + 0.003008 Mn2+ + 0.5953 Glycine + 0.003008 Zn2+ + 0.4991 L-Alanine + 0.2091 GTP + 0.3334 L-Lysine + 0.2342 L-Aspartate + 0.000223 GSH + 0.00376 Sulfate + 0.2874 L-Arginine + 0.1298 CTP + 0.2557 L-Glutamine + 0.2097 L-Serine + 0.000223 TPP + 0.003008 Cu2+ + 0.1493 L-Methionine + 0.1401 UTP + 0.004512 Ca2+ + 0.05523 L-Tryptophan + 0.18 L-Phenylalanine + 0.134 L-Tyrosine + 3.1e-05 Malonyl-CoA + 9.8e-05 Succinyl-CoA + 0.08899 L-Cysteine + 0.000223 Tetrahydrofolate + 0.004512 Cl- + 0.4378 L-Leucine + 0.02481 dATP + 0.03327 Putrescine + 0.0921 L-Histidine + 0.000223 5-10-Methylenetetrahydrofolate + 0.2148 L-Proline + 0.2342 L-Asparagine + 0.003008 Co2+ + 0.4119 L-Valine + 0.2465 L-Threonine + 0.000223 10-Formyltetrahydrofolate + 0.000223 Chorismate + 0.000223 Riboflavin + 0.02561 dGTP + 0.007519 Mg + 0.006744 Spermidine + 0.2823 L-Isoleucine + 0.000223 5-Methyltetrahydrofolate + 0.02561 dCTP + 0.02481 TTP + 0.000223 Siroheme + 5.5e-05 Bactoprenyl diphosphate + 0.006767 Fe2+ + 0.006767 fe3 + 0.001345 two linked disacharide tripeptide murein units (uncrosslinked, middle of chain) + 0.000605 two disacharide linked murein units, tripeptide crosslinked tetrapeptide (A2pm->D-ala) (middle of chain) + 0.005381 two linked disacharide tetrapeptide murein units (uncrosslinked, middle of chain) + 0.005448 two disacharide linked murein units, tetrapeptide corsslinked tetrapeptide (A2pm->D-ala) (middle of chain) + 0.000673 three disacharide linked murein units (tetrapeptide crosslinked tetrapeptide (A2pm->D-ala) & tetrapeptide corsslinked tetrapeptide (A2pm->D-ala)) (middle of chain) -> 59.81 ADP + 58.8062 Phosphate + 0.7498 PPi + 59.81 H+ + Biomass  (cytosol)

12. 2,3-Diaminopropionate ammonia-lyase, EC 4.3.1.15
   H2O + H+ + 2,3-Diaminopropionate -> 2 NH3 + Pyruvate  (cytosol)

13. Cystathionine L-homocysteine-lyase (deaminating), EC 4.4.1.8
   H2O + Cystathionine <-> NH3 + Pyruvate + Homocysteine  (cytosol)

14. 2-Acetolactate pyruvate-lyase (carboxylating), EC 2.2.1.6
   TPP + ALCTT <-> Pyruvate + 2-Hydroxyethyl-ThPP  (cytosol)

15. rxn05938, EC 1.2.7.1
   CoA + Pyruvate + Oxidizedferredoxin -> CO2 + Acetyl-CoA + H+ + Reducedferredoxin  (cytosol)

16. Acetyl-CoA:citrate CoA-transferase, EC 2.8.3.10
   Acetyl-CoA + Citrate <-> Acetate + (3S)-Citryl-CoA  (cytosol)

17. Acetate:citrate-(pro-3S)-lyase(thiol-form) ligase (AMP-forming), EC 6.2.1.22
   ATP + Acetate + H+ + Citrate (pro-3S)-lyase (thiol form) <-> PPi + AMP + Citrate (pro-3S)-lyase (acetyl form)  (cytosol)

18. Acetyl-CoA:maltose O-acetyltransferase, EC 2.3.1.79
   Acetyl-CoA + Maltose -> CoA + Acetyl-maltose  (cytosol)

19. Acetyl-CoA:kanamycin-B N6'-acetyltransferase, EC 2.3.1.82
   Acetyl-CoA + Bekanamycin -> CoA + H+ + N6'-Acetylkanamycin-B  (cytosol)

20. dTDP-4-acetamido-4,6-dideoxy-D-glucose:2-oxoglutarate, EC 2.6.1.33
   CoA + 2-Oxoglutarate + H+ + dTDP-4-acetamido-4,6-dideoxy-D-glucose <-> Acetyl-CoA + L-Glutamate + dTDP-4-oxo-6-deoxy-D-glucose  (cytosol)

21. Acetyl-CoA:chloramphenicol O3-acetyltransferase, EC 2.3.1.28
   Acetyl-CoA + Chloramphenicol -> CoA + Chloramphenicol 3-acetate  (cytosol)

22. Acetyl-CoA:N-hydroxyarylamine O-acetyltransferase, EC 2.3.1.118
   Acetyl-CoA + N-Hydroxyarylamine -> CoA + N-Acetoxyarylamine  (cytosol)

23. Acyl-CoA:beta-D-galactoside 6-acetyltransferase, EC 2.3.1.18
   Acetyl-CoA + beta-D-Galactoside -> CoA + 6-Acetyl-beta-D-galactoside  (cytosol)

24. Acetyl-CoA:carbon-dioxide ligase (ADP-forming), EC 6.4.1.2
   Acetyl-CoA + Carboxybiotin-carboxyl-carrier protein -> Malonyl-CoA + Holo-[carboxylase]  (cytosol)

25. biotin-carboxyl-carrier-protein:carbon-dioxide ligase (ADP-forming), EC 6.3.4.14
   ATP + H2CO3 + Holo-[carboxylase] <-> ADP + Phosphate + H+ + Carboxybiotin-carboxyl-carrier protein  (cytosol)

26. acetyl-CoA:anthranilate acetyltransferase, EC 2.3.1.118
   Acetyl-CoA + Anthranilate -> CoA + N-Acetylanthranilate  (cytosol)

27. D-glucose O-acetyltransferase, EC 2.3.1.79
   Acetyl-CoA + D-Glucose -> CoA + 6-Acetyl-D-glucose  (cytosol)

28. Spermidine acetyltransferase (N8), EC 2.3.1.57
   Acetyl-CoA + Spermidine -> CoA + H+ + N8-Acetylspermidine  (cytosol)

29. Spermidine acetyltransferase (spermine), EC 2.3.1.57
   2 Acetyl-CoA + Spermine -> 2 CoA + 2 H+ + N1,N12-Diacetylspermine  (cytosol)

30. Acetyl-CoA:N-hydroxyarylamine O-acetyltransferase, EC 2.3.1.118
   Acetyl-CoA + N-Hydroxyarylamine -> CoA + N-(Acetyloxy)benzenamine  (cytosol)

31. acetyl-CoA:phosphinothricin N-acetyltransferase, EC 2.3.1.183
   Acetyl-CoA + Phosphinothricin <-> CoA + N-Acetylphinothricin  (cytosol)

32. 10-Formyltetrahydrofolate:L-glutamate ligase (ADP-forming), EC 6.3.2.12, 6.3.2.17
   ATP + L-Glutamate + 10-Formyltetrahydrofolate -> ADP + Phosphate + H+ + 10-Formyl-THF-L-glutamate  (cytosol)

33. 10-Formyltetrahydrofolyl L-glutamate:L-glutamate gamma-ligase, EC 6.3.2.17
   ATP + L-Glutamate + 10-Formyl-THF-L-glutamate -> ADP + Phosphate + H+ + 10-Formyl-THF-polyglutamate  (cytosol)

34. 4-Hydroxy-L-glutamate:2-oxoglutarate aminotransferase, EC 2.6.1.23, 2.6.1.1
   2-Oxoglutarate + 4-Hydroxy-L-glutamate <-> L-Glutamate + 4-Hydroxy-2-oxoglutarate  (cytosol)

35. L-Glutamate:ferredoxin oxidoreductase (transaminating), EC 1.4.7.1
   2 L-Glutamate + Oxidizedferredoxin <-> 2-Oxoglutarate + L-Glutamine + 2 H+ + Reducedferredoxin  (cytosol)

36. Oxalosuccinate:NADP+ oxidoreductase (decarboxylating), EC 1.1.1.42
   NADPH + CO2 + 2-Oxoglutarate -> NADP + 2 H+ + Oxalosuccinate  (cytosol)

37. 2-oxoglutarate synthase (rev), EC 1.2.7.3
   CO2 + H+ + Succinyl-CoA + Reducedferredoxin <-> CoA + 2-Oxoglutarate + Oxidizedferredoxin  (cytosol)

38. rxn11732, EC 1.1.1.95
   NADH + 2-Oxoglutarate + H+ -> NAD + 2-Hydroxyglutarate  (cytosol)

39. Reduced ferredoxin:H+ oxidoreductase, EC 1.12.7.2
   2 Oxidizedferredoxin + H2 -> 2 H+ + 2 Reducedferredoxin  (cytosol)

40. Ferredoxin:NADP+ oxidoreductase, EC 1.18.1.2
   NADP + H+ + Reducedferredoxin <-> NADPH + Oxidizedferredoxin  (cytosol)

41. 2-oxobutanoate:ferredoxin 2-oxidoreductase (CoA-propionylating), EC 1.2.7.1, 1.2.7.2
   CoA + 2-Oxobutyrate + Oxidizedferredoxin <-> CO2 + H+ + Propionyl-CoA + Reducedferredoxin  (cytosol)

42. 3-(indol-3-yl)pyruvate:ferredoxin oxidoreductase, EC 1.2.7.8
   CO2 + H+ + S-2-(Indol-3-yl)acetyl-CoA + Reducedferredoxin -> CoA + Indolepyruvate + Oxidizedferredoxin  (cytosol)

43. Phosphoenolpyruvate:protein-L-histidine N-pros-phosphotransferase, EC 2.7.3.9
   Pyruvate + H+ + Protein N-pros-phosphohistidine -> Phosphoenolpyruvate + Protein histidine  (cytosol)

44. CTP:pyruvate O2-phosphotransferase, EC 2.7.1.40
   Phosphoenolpyruvate + CDP -> Pyruvate + CTP  (cytosol)

45. PDH2, EC 1.2.7.1
   CoA + Pyruvate + FMN + H+ -> CO2 + Acetyl-CoA + FMNH2  (cytosol)

46. cob(II)yrinic acid-a,c-diamide:FMN oxidoreductase, EC 1.16.8.1
   FMN + 2 H+ + 2 Cob(II)yrinate diamide <-> FMNH2 + 2 Cob(I)yrinate diamide  (cytosol)

47. TMDSf, EC 2.1.1.45
   5-10-Methylenetetrahydrofolate + dUMP + FMNH2 <-> FMN + Tetrahydrofolate + dTMP  (cytosol)

48. 5,6,7,8-Tetrahydrofolate:NAD+ oxidoreductase, EC 1.5.1.3
   NAD + Tetrahydrofolate -> NADH + 3 H+ + Folate  (cytosol)

49. 5,6,7,8-Tetrahydrofolate:NADP+ oxidoreductase, EC 1.5.1.3
   NADP + Tetrahydrofolate -> NADPH + 3 H+ + Folate  (cytosol)

50. 4-oxalcitromalate aldolase, EC 4.1.3.17
   4-oxalcitromalate <-> Pyruvate + Oxaloacetate  (cytosol)

51. rxn90004, EC 2.7.1.40
   Pyruvate + dCTP <-> Phosphoenolpyruvate + dCDP  (cytosol)

52. UTP:pyruvate O2-phosphotransferase, EC 2.7.1.40
   UDP + Phosphoenolpyruvate -> Pyruvate + UTP  (cytosol)

53. rxn90005, EC 2.7.1.40
   Pyruvate + TTP <-> Phosphoenolpyruvate + dTDP  (cytosol)

54. ITP:pyruvate O2-phosphotransferase, EC 2.7.1.40
   Phosphoenolpyruvate + IDP -> Pyruvate + ITP  (cytosol)

55. ITP:D-fructose-6-phosphate 1-phosphotransferase, EC 2.7.1.11
   ITP + D-fructose-6-phosphate -> IDP + D-fructose-1,6-bisphosphate  (cytosol)

56. adentylate kinase (ITP), EC 2.7.4.3
   AMP + ITP <-> ADP + IDP  (cytosol)

57. ITP:Sedoheptulose 7-phosphate 1-phosphotransferase, EC 2.7.1.11
   ITP + Sedoheptulose7-phosphate -> IDP + Sedoheptulose 1,7-bisphosphate  (cytosol)

58. UTP:D-fructose-6-phosphate 1-phosphotransferase, EC 2.7.1.11
   UTP + D-fructose-6-phosphate -> UDP + D-fructose-1,6-bisphosphate  (cytosol)

59. UTP:Sedoheptulose 7-phosphate 1-phosphotransferase, EC 2.7.1.11
   UTP + Sedoheptulose7-phosphate -> UDP + Sedoheptulose 1,7-bisphosphate  (cytosol)

60. UDP-N-acetylglucosamine diphosphorylase, EC 2.7.7.23
   UTP + N-Acetyl-D-glucosamine1-phosphate <-> PPi + UDP-N-acetyl-D-galactosamine  (cytosol)

61. UDP-N-acetyl-D-galactosamine pyrophosphohydrolase (periplasm), EC 3.6.1.45
   H2O + UDP-N-acetyl-D-galactosamine -> UMP + N-Acetyl-D-galactosamine 1-phosphate  (cytosol)

62. UDPMurAc(oyl-L-Ala-D-gamma-Glu-L-Lys-D-Ala-D-Ala):undecaprenyl-, EC 2.7.8.13
   Undecaprenylphosphate + UDP-N-acetylmuramoyl-L-alanyl-D-glutamyl-L-lysyl-D-alanyl-D-alanine <-> UMP + N-acetylmuramoyl-L-alanyl-D-glutamyl-L-lysyl-D-alanyl-D-alanine-diphosphoundecaprenol  (cytosol)

63. UDP-N-acetylglucosamine-N-acetylmuramyl-(pentapeptide)pyrophosphoryl-undecaprenol N-acetylglucosamine transferase, EC 2.4.1.227
   UDP-N-acetylglucosamine + N-acetylmuramoyl-L-alanyl-D-glutamyl-L-lysyl-D-alanyl-D-alanine-diphosphoundecaprenol <-> UDP + Undecaprenyl-diphospho-N-acetylmuramoyl-(N-acetylglucosamine)-L-alanyl-D-glutamyl-L-lysyl-D-alanyl-D-alanine  (cytosol)

64. Undecaprenyl-diphospho-N-acetylmuramoyl-(N-acetylglucosamine)-, EC 6.3.1.2
   ATP + NH3 + Undecaprenyl-diphospho-N-acetylmuramoyl-(N-acetylglucosamine)-L-alanyl-D-glutamyl-L-lysyl-D-alanyl-D-alanine -> ADP + Phosphate + H+ + Undecaprenyl-diphospho-N-acetylmuramoyl-(N-acetylglucosamine)-L-alanyl-D-glutaminyl-L-lysyl-D-alanyl-D-alanine  (cytosol)

65. N-acetyl-D-galactosamine 1-phosphatase (periplasm), EC 3.1.3.10
   H2O + N-Acetyl-D-galactosamine 1-phosphate -> Phosphate + H+ + N-Acetyl-D-chondrosamine  (cytosol)

66. CTP:D-fructose-6-phosphate 1-phosphotransferase, EC 2.7.1.11
   CTP + D-fructose-6-phosphate -> CDP + D-fructose-1,6-bisphosphate  (cytosol)

67. CTP:Sedoheptulose 7-phosphate 1-phosphotransferase, EC 2.7.1.11
   CTP + Sedoheptulose7-phosphate -> CDP + Sedoheptulose 1,7-bisphosphate  (cytosol)

68. CTP:N-acylneuraminate cytidylyltransferase, EC 2.7.7.43
   CTP + N-Acylneuraminate -> PPi + CMP-N-acylneuraminate  (cytosol)

69. CDP-diacylglycerol synthetase (n-C12:0), EC 2.7.7.41
   CTP + 1,2-didodecanoyl-sn-glycerol 3-phosphate <-> PPi + CDP-1,2-didodecanoylglycerol  (cytosol)

70. Phosphatidylglycerol synthase (n-C12:0), EC 2.7.8.5
   Glycerol-3-phosphate + CDP-1,2-didodecanoylglycerol <-> CMP + Phosphatidylglycerophosphate didodecanoyl  (cytosol)

71. Phosphatidylserine syntase (n-C12:0), EC 2.7.8.8
   L-Serine + CDP-1,2-didodecanoylglycerol -> CMP + H+ + phosphatidylserine didodecanoyl  (cytosol)

72. Phosphatidylserine decarboxylase (n-C12:0), EC 4.1.1.65
   2 H+ + phosphatidylserine didodecanoyl <-> CO2 + phosphatidylethanolamine didodecanoyl  (cytosol)

73. CDP-diacylglycerol synthetase (n-C14:0), EC 2.7.7.41
   CTP + 1,2-ditetradecanoyl-sn-glycerol 3-phosphate <-> PPi + CDP-1,2-ditetradecanoylglycerol  (cytosol)

74. Phosphatidylglycerol synthase (n-C14:0), EC 2.7.8.5
   Glycerol-3-phosphate + CDP-1,2-ditetradecanoylglycerol <-> CMP + Phosphatidylglycerophosphate ditetradecanoyl  (cytosol)

75. Phosphatidylserine syntase (n-C14:0), EC 2.7.8.8
   L-Serine + CDP-1,2-ditetradecanoylglycerol -> CMP + H+ + phosphatidylserine ditetradecanoyl  (cytosol)

76. Phosphatidylserine decarboxylase (n-C14:0), EC 4.1.1.65
   2 H+ + phosphatidylserine ditetradecanoyl <-> CO2 + phosphatidylethanolamine ditetradecanoyl  (cytosol)

77. CDP-diacylglycerol synthetase (n-C14:1), EC 2.7.7.41
   CTP + 1,2-ditetradec-7-enoyl-sn-glycerol 3-phosphate <-> PPi + CDP-1,2-ditetradec-7-enoylglycerol  (cytosol)

78. Phosphatidylglycerol synthase (n-C14:1), EC 2.7.8.5
   Glycerol-3-phosphate + CDP-1,2-ditetradec-7-enoylglycerol <-> CMP + Phosphatidylglycerophosphate ditetradec-7-enoyl  (cytosol)

79. Phosphatidylserine syntase (n-C14:1), EC 2.7.8.8
   L-Serine + CDP-1,2-ditetradec-7-enoylglycerol -> CMP + H+ + phosphatidylserine ditetradec-7-enoyl  (cytosol)

80. Phosphatidylserine decarboxylase (n-C14:1), EC 4.1.1.65
   2 H+ + phosphatidylserine ditetradec-7-enoyl <-> CO2 + phosphatidylethanolamine ditetradec-7-enoyl  (cytosol)

81. CDP-diacylglycerol synthetase (n-C16:0), EC 2.7.7.41
   CTP + 1,2-dihexadecanoyl-sn-glycerol 3-phosphate <-> PPi + CDP-1,2-dihexadecanoylglycerol  (cytosol)

82. Phosphatidylglycerol synthase (n-C16:0), EC 2.7.8.5
   Glycerol-3-phosphate + CDP-1,2-dihexadecanoylglycerol -> CMP + Phosphatidylglycerophosphate dihexadecanoyl  (cytosol)

83. Phosphatidylserine syntase (n-C16:0), EC 2.7.8.8
   L-Serine + CDP-1,2-dihexadecanoylglycerol -> CMP + H+ + phosphatidylserine dihexadecanoyl  (cytosol)

84. Phosphatidylserine decarboxylase (n-C16:0), EC 4.1.1.65
   2 H+ + phosphatidylserine dihexadecanoyl <-> CO2 + phosphatidylethanolamine dihexadecanoyl  (cytosol)

85. CDP-diacylglycerol synthetase (n-C16:1), EC 2.7.7.41
   CTP + 1,2-dihexadec-9-enoyl-sn-glycerol 3-phosphate <-> PPi + CDP-1,2-dihexadec-9-enoylglycerol  (cytosol)

86. Phosphatidylglycerol synthase (n-C16:1), EC 2.7.8.5
   Glycerol-3-phosphate + CDP-1,2-dihexadec-9-enoylglycerol <-> CMP + Phosphatidylglycerophosphate dihexadec-9-enoyl  (cytosol)

87. Phosphatidylserine syntase (n-C16:1), EC 2.7.8.8
   L-Serine + CDP-1,2-dihexadec-9-enoylglycerol -> CMP + H+ + phosphatidylserine dihexadec-9-enoyl  (cytosol)

88. Phosphatidylserine decarboxylase (n-C16:1), EC 4.1.1.65
   2 H+ + phosphatidylserine dihexadec-9-enoyl <-> CO2 + phosphatidylethanolamine dihexadec-9enoyl  (cytosol)

89. cyclopropane fatty acid synthase (Phosphatidylethanolamine, n-C16:0), EC 2.1.1.79
   2 S-Adenosyl-L-methionine + phosphatidylethanolamine dihexadec-9enoyl -> 2 S-Adenosyl-homocysteine + 3 H+ + cyclopropane phosphatidylethanolamine dihexadec-9,10-cyclo-anoyl  (cytosol)

90. CDP-diacylglycerol synthetase (n-C18:0), EC 2.7.7.41
   CTP + 1,2-dioctadecanoyl-sn-glycerol 3-phosphate <-> PPi + CDP-1,2-dioctadecanoylglycerol  (cytosol)

91. Phosphatidylglycerol synthase (n-C18:0), EC 2.7.8.5
   Glycerol-3-phosphate + CDP-1,2-dioctadecanoylglycerol <-> CMP + Phosphatidylglycerophosphate dioctadecanoyl  (cytosol)

92. Phosphatidylserine syntase (n-C18:0), EC 2.7.8.8
   L-Serine + CDP-1,2-dioctadecanoylglycerol -> CMP + H+ + phosphatidylserine dioctadecanoyl  (cytosol)

93. Phosphatidylserine decarboxylase (n-C18:0), EC 4.1.1.65
   2 H+ + phosphatidylserine dioctadecanoyl <-> CO2 + phosphatidylethanolamine dioctadecanoyl  (cytosol)

94. CDP-diacylglycerol synthetase (n-C18:1), EC 2.7.7.41
   CTP + 1,2-dioctadec-11-enoyl-sn-glycerol 3-phosphate <-> PPi + CDP-1,2-dioctadec-11-enoylglycerol  (cytosol)

95. Phosphatidylglycerol synthase (n-C18:1), EC 2.7.8.5
   Glycerol-3-phosphate + CDP-1,2-dioctadec-11-enoylglycerol <-> CMP + Phosphatidylglycerophosphate dioctadec-11-enoyl  (cytosol)

96. Phosphatidylserine syntase (n-C18:1), EC 2.7.8.8
   L-Serine + CDP-1,2-dioctadec-11-enoylglycerol -> CMP + H+ + phosphatidylserine dioctadec-11-enoyl  (cytosol)

97. Phosphatidylserine decarboxylase (n-C18:1), EC 4.1.1.65
   2 H+ + phosphatidylserine dioctadec-11-enoyl <-> CO2 + phosphatidylethanolamine dioctadec-11-enoyl  (cytosol)

98. cyclopropane fatty acid synthase (Phosphatidylethanolamine, n-C18:0), EC 2.1.1.79
   2 S-Adenosyl-L-methionine + phosphatidylethanolamine dioctadec-11-enoyl -> 2 S-Adenosyl-homocysteine + 3 H+ + cyclopropane phosphatidylethanolamine dioctadec-11,12-cyclo-anoyl  (cytosol)

99. ribonucleoside-triphosphate reductase (CTP) (flavodoxin)
   CTP + flavodoxin (reduced) <-> H2O + dCTP + flavodoxin (oxidized)  (cytosol)

100. flavodoxin reductase (NADPH), EC 1.18.1.2
   NADPH + H+ + flavodoxin (oxidized) <-> NADP + flavodoxin (reduced)  (cytosol)

101. ribonucleoside-triphosphate reductase (ATP) (flavodoxin)
   ATP + flavodoxin (reduced) <-> H2O + dATP + flavodoxin (oxidized)  (cytosol)

102. rxn90003, EC 2.7.2.3
   H+ + dATP + 3-Phosphoglycerate <-> dADP + 1,3-Bisphospho-D-glycerate  (cytosol)

103. rxn90002, EC 2.7.2.3
   H+ + 3-Phosphoglycerate + dGTP <-> 1,3-Bisphospho-D-glycerate + dGDP  (cytosol)

104. mevalonate kinase (ctp), EC 2.7.1.36
   CTP + Mevalonic acid -> CDP + 5-phosphomevalonate  (cytosol)

105. phosphopantothenate-cysteine ligase, EC 6.3.2.5
   CTP + L-Cysteine + 4-phosphopantothenate -> Phosphate + H+ + CDP + (R)-4'-Phosphopantothenoyl-L-cysteine  (cytosol)

106. isoheptadecanoyl-phosphatidate cytidylyltransferase, EC 2.7.7.41
   CTP + 1,2-diisoheptadecanoyl-sn-glycerol 3-phosphate <-> PPi + CDP-1,2-diisoheptadecanoylglycerol  (cytosol)

107. isoheptadecanoyl-CDPdiacylglycerol-serine O-phosphatidyltransferase, EC 2.7.8.8
   L-Serine + CDP-1,2-diisoheptadecanoylglycerol -> CMP + H+ + Diisoheptadecanoylphosphatidylserine  (cytosol)

108. isoheptadecanoyl-CDPdiacylglycerol:sn-glycerol-3-phosphate 3-phosphatidyltransferase, EC 2.7.8.5
   Glycerol-3-phosphate + CDP-1,2-diisoheptadecanoylglycerol -> CMP + Diisoheptadecanoylphosphatidylglycerophosphate  (cytosol)

109. anteisoheptadecanoyl-phosphatidate cytidylyltransferase, EC 2.7.7.41
   CTP + 1,2-dianteisoheptadecanoyl-sn-glycerol 3-phosphate <-> PPi + CDP-1,2-dianteisoheptadecanoylglycerol  (cytosol)

110. anteisoheptadecanoyl-CDPdiacylglycerol-serine O-phosphatidyltransferase, EC 2.7.8.8
   L-Serine + CDP-1,2-dianteisoheptadecanoylglycerol -> CMP + H+ + Dianteisoheptadecanoylphosphatidylserine  (cytosol)

111. anteisoheptadecanoyl-CDPdiacylglycerol:sn-glycerol-3-phosphate 3-phosphatidyltransferase, EC 2.7.8.5
   Glycerol-3-phosphate + CDP-1,2-dianteisoheptadecanoylglycerol -> CMP + Dianteisoheptadecanoylphosphatidylglycerophosphate  (cytosol)

112. isotetradecanoyl-phosphatidate cytidylyltransferase, EC 2.7.7.41
   CTP + 1,2-diisotetradecanoyl-sn-glycerol 3-phosphate <-> PPi + CDP-1,2-diisotetradecanoylglycerol  (cytosol)

113. isotetradecanoyl-CDPdiacylglycerol-serine O-phosphatidyltransferase, EC 2.7.8.8
   L-Serine + CDP-1,2-diisotetradecanoylglycerol -> CMP + H+ + Diisotetradecanoylphosphatidylserine  (cytosol)

114. isotetradecanoyl-CDPdiacylglycerol:sn-glycerol-3-phosphate 3-phosphatidyltransferase, EC 2.7.8.5
   Glycerol-3-phosphate + CDP-1,2-diisotetradecanoylglycerol -> CMP + Diisotetradecanoylphosphatidylglycerophosphate  (cytosol)

115. isopentadecanoyl-phosphatidate cytidylyltransferase, EC 2.7.7.41
   CTP + 1,2-diisopentadecanoyl-sn-glycerol 3-phosphate <-> PPi + CDP-1,2-diisopentadecanoylglycerol  (cytosol)

116. isopentadecanoyl-CDPdiacylglycerol-serine O-phosphatidyltransferase, EC 2.7.8.8
   L-Serine + CDP-1,2-diisopentadecanoylglycerol -> CMP + H+ + Diisopentadecanoylphosphatidylserine  (cytosol)

117. isopentadecanoyl-CDPdiacylglycerol:sn-glycerol-3-phosphate 3-phosphatidyltransferase, EC 2.7.8.5
   Glycerol-3-phosphate + CDP-1,2-diisopentadecanoylglycerol -> CMP + Diisopentadecanoylphosphatidylglycerophosphate  (cytosol)

118. anteisopentadecanoyl-phosphatidate cytidylyltransferase, EC 2.7.7.41
   CTP + 1,2-dianteisopentadecanoyl-sn-glycerol 3-phosphate <-> PPi + CDP-1,2-dianteisopentadecanoylglycerol  (cytosol)

119. anteisopentadecanoyl-CDPdiacylglycerol-serine O-phosphatidyltransferase, EC 2.7.8.8
   L-Serine + CDP-1,2-dianteisopentadecanoylglycerol -> CMP + H+ + Dianteisopentadecanoylphosphatidylserine  (cytosol)

120. anteisopentadecanoyl-CDPdiacylglycerol:sn-glycerol-3-phosphate 3-phosphatidyltransferase, EC 2.7.8.5
   Glycerol-3-phosphate + CDP-1,2-dianteisopentadecanoylglycerol -> CMP + Dianteisopentadecanoylphosphatidylglycerophosphate  (cytosol)

121. isohexadecanoyl-phosphatidate cytidylyltransferase, EC 2.7.7.41
   CTP + 1,2-diisohexadecanoyl-sn-glycerol 3-phosphate <-> PPi + CDP-1,2-diisohexadecanoylglycerol  (cytosol)

122. isohexadecanoyl-CDPdiacylglycerol-serine O-phosphatidyltransferase, EC 2.7.8.8
   L-Serine + CDP-1,2-diisohexadecanoylglycerol -> CMP + H+ + Diisohexadecanoylphosphatidylserine  (cytosol)

123. isohexadecanoyl-CDPdiacylglycerol:sn-glycerol-3-phosphate 3-phosphatidyltransferase, EC 2.7.8.5
   Glycerol-3-phosphate + CDP-1,2-diisohexadecanoylglycerol -> CMP + Diisohexadecanoylphosphatidylglycerophosphate  (cytosol)

124. (S)-2-Aceto-2-hydroxybutanoate pyruvate-lyase (carboxylating), EC 2.2.1.6
   2-Oxobutyrate + 2-Hydroxyethyl-ThPP -> TPP + 2-Aceto-2-hydroxybutanoate  (cytosol)

125. D-xylulose-5-phosphate:thiamin diphosphate, EC 2.2.1.1, 2.2.1.3
   TPP + D-Xylulose5-phosphate <-> Glyceraldehyde3-phosphate + 2-(1,2-Dihydroxyethyl)-TPP  (cytosol)

126. D-Sedoheptulose-7-phosphate:thiamin diphosphate, EC 2.2.1.1
   TPP + Sedoheptulose7-phosphate <-> ribose-5-phosphate + 2-(1,2-Dihydroxyethyl)-TPP  (cytosol)

127. thiamin diphosphatase, extracellular, EC 3.1.3.2
   2 H2O + TPP -> 2 Phosphate + 2 H+ + Thiamin  (cytosol)

128. Acetamide amidohydrolase, EC 3.5.1.4
   H2O + Acetamide -> NH3 + Acetate  (cytosol)

129. ATP:D-fructose 6-phosphotransferase, EC 2.7.1.1, 2.7.1.4
   ATP + D-Fructose -> ADP + D-fructose-6-phosphate  (cytosol)

130. Pyrophosphate:D-fructose-6-phosphate 1-phosphotransferase, EC 2.7.1.90
   PPi + D-fructose-6-phosphate -> Phosphate + H+ + D-fructose-1,6-bisphosphate  (cytosol)

131. D-Glucose-6-phosphate ketol-isomerase, EC 5.3.1.9
   D-glucose-6-phosphate <-> D-fructose-6-phosphate  (cytosol)

132. D-Mannose-6-phosphate ketol-isomerase, EC 5.3.1.8
   D-mannose-6-phosphate <-> D-fructose-6-phosphate  (cytosol)

133. trans-1,2-dihydrobenzene-1,2-diol:NADP+ oxidoreductase, EC 1.3.1.20
   NADP + trans-1,2-Dihydrobenzene-1,2-diol -> NADPH + H+ + Catechol  (cytosol)

134. Glycerophosphodiester glycerophosphohydrolase, EC 3.1.4.46
   H2O + Glycerophosphodiester -> Alcohol + Glycerol-3-phosphate  (cytosol)

135. thiol-containing-reductant:hydroperoxide oxidoreductase, EC 1.11.1.15
   H2O + Alcohol + R-S-S-R -> 2 RSH + ROOH  (cytosol)

136. thiol-containing-reductant:hydroperoxide oxidoreductase, EC 1.11.1.15
   2 RSH + ROOH <-> H2O + ROH + R-S-S-R  (cytosol)

137. G3POA_BS, EC 2.3.1.15
   Glycerol-3-phosphate + 0.1 Palmitoyl-CoA + 0.03 strcoa + 0.03 Myristoyl-CoA + 0.07 fa11coa + 0.17 fa12coa + 0.01 fa1coa + 0.2 fa3coa + 0.34 fa4coa + 0.05 fa6coa <-> CoA + 0.01 1ag3p_BS  (cytosol)

138. glycerol-3-phosphate O-acyltransferase, EC 2.3.1.15
   Glycerol-3-phosphate + 0.1 Palmitoyl-CoA + 0.03 strcoa + 0.03 Myristoyl-CoA + 0.07 Iso-C17:0 CoA + 0.17 Anteiso-C17:0 CoA + 0.01 Iso-C14:0 CoA + 0.2 Iso-C15:0 CoA + 0.34 Anteiso-C15:0 CoA + 0.05 Iso-C16:0 CoA <-> CoA + 0.01 1ag3p_BS  (cytosol)

139. glycerol-3-phosphate acyltransferase (C12:0), EC 2.3.1.15
   Glycerol-3-phosphate + Dodecanoyl-ACP -> ACP + 1-dodecanoyl-sn-glycerol 3-phosphate  (cytosol)

140. tetradecanoyl-ACP:[acyl-carrier-protein] transferase, EC 2.3.1.1
   CoA + Myristoyl-ACP <-> Myristoyl-CoA + ACP  (cytosol)

141. myristoyl-glycerol-3-phosphate O-acyltransferase, EC 2.3.1.15
   Glycerol-3-phosphate + Myristoyl-CoA -> CoA + 1-tetradecanoyl-sn-glycerol 3-phosphate  (cytosol)

142. 1-tetradecanoyl-sn-glycerol 3-phosphate O-acyltransferase (n-C14:0), EC 2.3.1.51
   Myristoyl-ACP + 1-tetradecanoyl-sn-glycerol 3-phosphate -> ACP + 1,2-ditetradecanoyl-sn-glycerol 3-phosphate  (cytosol)

143. acyl-[acyl-carrier-protein] synthetase (n-C14:0), EC 6.2.1.20
   ATP + H+ + Myristic acid + ACP <-> PPi + AMP + Myristoyl-ACP  (cytosol)

144. glycerol-3-phosphate acyltransferase (C14:0), EC 2.3.1.15
   Glycerol-3-phosphate + Myristoyl-ACP -> ACP + 1-tetradecanoyl-sn-glycerol 3-phosphate  (cytosol)

145. acyl-[acyl-carrier-protein] synthetase  (n-C14:1), EC 6.2.1.20
   ATP + H+ + ACP + tetradecenoate <-> PPi + AMP + Tetradecenoyl-ACP  (cytosol)

146. 1-tetradec-7-enoyl-sn-glycerol 3-phosphate O-acyltransferase (n-C14:1), EC 2.3.1.51
   Tetradecenoyl-ACP + 1-tetradec-7-enoyl-sn-glycerol 3-phosphate <-> ACP + 1,2-ditetradec-7-enoyl-sn-glycerol 3-phosphate  (cytosol)

147. acyl-[acyl-carrier-protein] synthetase  (n-C16:0), EC 6.2.1.20
   ATP + H+ + Palmitate + ACP <-> PPi + AMP + Palmitoyl-ACP  (cytosol)

148. 1-hexadecanoyl-sn-glycerol 3-phosphate O-acyltransferase (n-C16:0), EC 2.3.1.51
   Palmitoyl-ACP + 1-hexadecanoyl-sn-glycerol 3-phosphate -> ACP + 1,2-dihexadecanoyl-sn-glycerol 3-phosphate  (cytosol)

149. acyl-[acyl-carrier-protein] synthetase  (n-C16:1), EC 6.2.1.20
   ATP + H+ + ACP + hexadecenoate <-> PPi + AMP + Hexadecenoyl-ACP  (cytosol)

150. 1-hexadec-7-enoyl-sn-glycerol 3-phosphate O-acyltransferase (n-C16:1), EC 2.3.1.51
   Hexadecenoyl-ACP + 1-hexadec-9-enoyl-sn-glycerol 3-phosphate -> ACP + 1,2-dihexadec-9-enoyl-sn-glycerol 3-phosphate  (cytosol)

151. acyl-[acyl-carrier-protein] synthetase  (n-C18:1), EC 6.2.1.20
   ATP + H+ + ACP + octadecenoate -> PPi + AMP + Octadecenoyl-ACP  (cytosol)

152. 1-octadec-7-enoyl-sn-glycerol 3-phosphate O-acyltransferase (n-C18:1), EC 2.3.1.51
   Octadecenoyl-ACP + 1-octadec-11-enoyl-sn-glycerol 3-phosphate <-> ACP + 1,2-dioctadec-11-enoyl-sn-glycerol 3-phosphate  (cytosol)

153. acyl-[acyl-carrier-protein] synthetase  (n-C12:0), EC 6.2.1.20
   ATP + H+ + ddca + ACP <-> PPi + AMP + Dodecanoyl-ACP  (cytosol)

154. 1-tetradecanoyl-sn-glycerol 3-phosphate O-acyltransferase (n-C12:0), EC 2.3.1.51
   Dodecanoyl-ACP + 1-dodecanoyl-sn-glycerol 3-phosphate -> ACP + 1,2-didodecanoyl-sn-glycerol 3-phosphate  (cytosol)

155. acyl-[acyl-carrier-protein] synthetase  (n-C8:0), EC 6.2.1.20
   ATP + H+ + octanoate + ACP <-> PPi + AMP + Octanoyl-ACP  (cytosol)

156. glycerol-3-phosphate acyltransferase (C14:1), EC 2.3.1.15
   Glycerol-3-phosphate + Tetradecenoyl-ACP <-> ACP + 1-tetradec-7-enoyl-sn-glycerol 3-phosphate  (cytosol)

157. glycerol-3-phosphate acyltransferase (C18:1), EC 2.3.1.15
   Glycerol-3-phosphate + Octadecenoyl-ACP <-> ACP + 1-octadec-11-enoyl-sn-glycerol 3-phosphate  (cytosol)

158. Lysophospholipase L1 (2-acylglycerophosphotidate, n-C18:1) (periplasm), EC 3.1.1.5
   H2O + 1-octadec-11-enoyl-sn-glycerol 3-phosphate -> H+ + Glycerol-3-phosphate + octadecenoate  (cytosol)

159. glycerol-3-phosphate acyltransferase (C16:0), EC 2.3.1.15
   Glycerol-3-phosphate + Palmitoyl-ACP -> ACP + 1-hexadecanoyl-sn-glycerol 3-phosphate  (cytosol)

160. Lysophospholipase L1 (2-acylglycerophosphotidate, n-C16:0) (periplasm), EC 3.1.1.5
   H2O + 1-hexadecanoyl-sn-glycerol 3-phosphate -> H+ + Glycerol-3-phosphate + Palmitate  (cytosol)

161. glycerol-3-phosphate acyltransferase (C16:1), EC 2.3.1.15
   Glycerol-3-phosphate + Hexadecenoyl-ACP -> ACP + 1-hexadec-9-enoyl-sn-glycerol 3-phosphate  (cytosol)

162. Lysophospholipase L1 (2-acylglycerophosphotidate, n-C16:1) (periplasm), EC 3.1.1.5
   H2O + 1-hexadec-9-enoyl-sn-glycerol 3-phosphate -> H+ + Glycerol-3-phosphate + hexadecenoate  (cytosol)

163. glycerol-3-phosphate acyltransferase (C18:0), EC 2.3.1.15
   Glycerol-3-phosphate + Octadecanoyl-ACP -> ACP + 1-octadecanoyl-sn-glycerol 3-phosphate  (cytosol)

164. 1-octadecanoyl-sn-glycerol 3-phosphate O-acyltransferase (n-C18:0), EC 2.3.1.51
   Octadecanoyl-ACP + 1-octadecanoyl-sn-glycerol 3-phosphate -> ACP + 1,2-dioctadecanoyl-sn-glycerol 3-phosphate  (cytosol)

165. Lysophospholipase L1 (2-acylglycerophosphotidate, n-C18:0) (periplasm), EC 3.1.1.5
   H2O + 1-octadecanoyl-sn-glycerol 3-phosphate -> H+ + Glycerol-3-phosphate + ocdca  (cytosol)

166. palmitoyl-glycerol-3-phosphate O-acyltransferase, EC 2.3.1.15
   Glycerol-3-phosphate + Palmitoyl-CoA -> CoA + 1-hexadecanoyl-sn-glycerol 3-phosphate  (cytosol)

167. palmitoyl-1-acylglycerol-3-phosphate O-acyltransferase, EC 2.3.1.51
   Palmitoyl-CoA + 1-hexadecanoyl-sn-glycerol 3-phosphate -> CoA + 1,2-dihexadecanoyl-sn-glycerol 3-phosphate  (cytosol)

168. isoheptadecanoyl-glycerol-3-phosphate O-acyltransferase, EC 2.3.1.15
   Glycerol-3-phosphate + fa11coa -> CoA + 1-isoheptadecanoyl-sn-glycerol 3-phosphate  (cytosol)

169. isoheptadecanoyl-1-acylglycerol-3-phosphate O-acyltransferase, EC 2.3.1.51
   fa11coa + 1-isoheptadecanoyl-sn-glycerol 3-phosphate -> CoA + 1,2-diisoheptadecanoyl-sn-glycerol 3-phosphate  (cytosol)

170. anteisoheptadecanoyl-glycerol-3-phosphate O-acyltransferase, EC 2.3.1.15
   Glycerol-3-phosphate + fa12coa -> CoA + 1-anteisoheptadecanoyl-sn-glycerol 3-phosphate  (cytosol)

171. anteisoheptadecanoyl-1-acylglycerol-3-phosphate O-acyltransferase, EC 2.3.1.51
   fa12coa + 1-anteisoheptadecanoyl-sn-glycerol 3-phosphate -> CoA + 1,2-dianteisoheptadecanoyl-sn-glycerol 3-phosphate  (cytosol)

172. isotetradecanoyl-glycerol-3-phosphate O-acyltransferase, EC 2.3.1.15
   Glycerol-3-phosphate + fa1coa -> CoA + 1-isotetradecanoyl-sn-glycerol 3-phosphate  (cytosol)

173. isotetradecanoyl-1-acylglycerol-3-phosphate O-acyltransferase, EC 2.3.1.51
   fa1coa + 1-isotetradecanoyl-sn-glycerol 3-phosphate -> CoA + 1,2-diisotetradecanoyl-sn-glycerol 3-phosphate  (cytosol)

174. isopentadecanoyl-glycerol-3-phosphate O-acyltransferase, EC 2.3.1.15
   Glycerol-3-phosphate + fa3coa -> CoA + 1-isopentadecanoyl-sn-glycerol 3-phosphate  (cytosol)

175. isopentadecanoyl-1-acylglycerol-3-phosphate O-acyltransferase, EC 2.3.1.51
   fa3coa + 1-isopentadecanoyl-sn-glycerol 3-phosphate -> CoA + 1,2-diisopentadecanoyl-sn-glycerol 3-phosphate  (cytosol)

176. anteisopentadecanoyl-glycerol-3-phosphate O-acyltransferase, EC 2.3.1.15
   Glycerol-3-phosphate + fa4coa -> CoA + 1-anteisopentadecanoyl-sn-glycerol 3-phosphate  (cytosol)

177. anteisopentadecanoyl-1-acylglycerol-3-phosphate O-acyltransferase, EC 2.3.1.51
   fa4coa + 1-anteisopentadecanoyl-sn-glycerol 3-phosphate -> CoA + 1,2-dianteisopentadecanoyl-sn-glycerol 3-phosphate  (cytosol)